SRR9206170.asm1 (Gibbons-Lab/2021_microbiome_course_data): Nitrogen metabolism
Organism: an organism or community that the file does not name
5 reactions and 4 genes.
The model file names no subsystems; reactions are grouped by the subsystem or pathway that their identifiers have in BiGG, VMH, KEGG or MetaCyc, so a group may be only a fragment of its pathway.

reaction | equation | compartment | EC | gene rule | PMID
Allantoinase | Allantoin + H2O → Allantoate + H+ | cytosol | 3.5.2.5 | k141_447_3 | -
Glutamate dehydrogenase (NAD) | L-Glutamate + H2O + Nicotinamide adenine dinucleotide ⇌ 2-Oxoglutarate + 2 H+ + Nicotinamide adenine dinucleotide - reduced + Ammonia | cytosol | 1.4.1.2, 1.4.1.3, 1.4.1.4 | k141_146_42 | -
Glycine cleavage system, cytosol | CO2 + 5,10-Methylenetetrahydrofolate + Nicotinamide adenine dinucleotide - reduced + Ammonium → Glycine + Nicotinamide adenine dinucleotide + 5,6,7,8-Tetrahydrofolate | cytosol | 1.4.4.2, 1.8.1.4, 2.1.2.10 | k141_227_15 | -
NADH:flavorubredoxin oxidoreductase | H+ + Nicotinamide adenine dinucleotide - reduced + 2 Nitric oxide → H2O + Nitrous oxide + Nicotinamide adenine dinucleotide | cytosol | 1.7.1.14 | k141_387_6 | -
Ureidoglycolate hydrolase | H2O + 2 H+ + (-)-Ureidoglycolate → CO2 + Glyoxylate + 2 Ammonium | cytosol | 3.5.1.116, 3.5.3.19 | - | -